Lysine metabolism in Bacillus cereus BDRD ST26
Subsystem of AGORA2 Bacillus cereus BDRD ST26, a genome-scale metabolic model of Bacillus cereus BDRD ST26, version 2.01. It holds 16 reactions and 34 genes.

reaction | equation | compartment | EC | gene rule | PMID
ACCOALYS2: Lysine biosynthesis AAA pathway 2/AcetylCoA to Lysine | N2-Acetyl-L-aminoadipyl-delta-phosphate + NADPH → N2-Acetyl-L-aminoadipate semialdehyde + NADP+ + phosphate | cytosol | - | WP_000414848.1 or BCERE0013_RS17890 or WP_001290627.1 or BCERE0013_RS11405 | -
CELYSOR: N2-(D-1-carboxylethyl)-L-lysine:NADP+ oxidoreductase (L-lysine-forming) | H2O + Lysopine + NADP+ ⇌ H+ + L-lysine + NADPH + Pyruvate | cytosol | - | BCERE0013_RS13795 or WP_000027267.1 or WP_000956265.1 or BCERE0013_RS00825 or BCERE0013_RS14470 or WP_000360695.1 or WP_001041300.1 or BCERE0013_RS19915 | -
LYSAM: Lysine 2,3-aminomutase (EC 5.4.3.2) | L-lysine ⇌ (3S)-3,6-Diaminohexanoate | cytosol | 5.4.3.2 | BCERE0013_RS10810 or WP_000902136.1 | -
LYSDC: lysine decarboxylase | H+ + L-lysine → 1,5-Diaminopentane + CO2 | cytosol | 4.1.1.18 | WP_000084879.1 or WP_001075284.1 or BCERE0013_RS19035 | -
LYSOR: L-lysine:oxygen 6-oxidoreductase (deaminating) | H2O + L-lysine + O2 → L-allysine + Hydrogen peroxide + Ammonium | cytosol | - | BCERE0013_RS12980 | -
SACCRPOR: N6-(L-1,3-Dicarboxypropyl)-L-lysine:NAD+ oxidoreductase | H2O + NAD+ + L-saccharopinate(1-) ⇌ L-allysine + L-glutamate + H+ + NADH | cytosol | - | WP_000862142.1 | -
26DAPLLATi: L,L-diaminopimelate aminotransferase (irreversible) | L-glutamate + H2O + H+ + 2,3,4,5-Tetrahydrodipicolinate → LL-2,6-Diaminoheptanedioate + 2-Oxoglutarate | cytosol | - | 526975.3.4947.peg | -
DAPE: diaminopimelate epimerase | LL-2,6-Diaminoheptanedioate ⇌ meso-2,6-Diaminoheptanedioate | cytosol | 5.1.1.7 | WP_000370315.1 or BCERE0013_RS24275 or WP_000077385.1 | -
DAPDC: diaminopimelate decarboxylase | meso-2,6-Diaminoheptanedioate + H+ → CO2 + L-lysine | cytosol | 4.1.1.20 | 526975.3.3219_22.peg or 526975.3.3898_21.peg | -
ACEDIPIT: Acetyl-L,L-diaminopimelate aminotransferase | 2-Oxoglutarate + N6-Acetyl-LL-2,6-diaminoheptanedioate ⇌ N Acetyl L 2 amino 6 oxopimelate + L-glutamate | cytosol | 2.6.1.- | 526975.3.4948.peg | -
4HTHDS: 4-hydroxy-tetrahydrodipicolinate synthase | L-Aspartate 4-semialdehyde + Pyruvate ⇌ 4-hydroxy-tetrahydrodipicolinate + H2O + H+ | cytosol | - | 526975.3.4713.peg | -
4HTHDR: 4-hydroxy-tetrahydrodipicolinate reductase | 4-hydroxy-tetrahydrodipicolinate + H+ + NADH ⇌ H2O + NAD+ + 2,3,4,5-Tetrahydrodipicolinate | cytosol | - | 526975.3.2379.peg | -
DAHAM: D-2,6-Diaminohexanoic acid 5,6-aminomutase | D-lysine ⇌ 2,5-Diaminohexanoate | cytosol | - | WP_000673244.1 or WP_000712928.1 | -
DAPDAi: N-acetyl-L,L-diaminopimelate deacetylase irreversible | H2O + N6-Acetyl-LL-2,6-diaminoheptanedioate → LL-2,6-Diaminoheptanedioate + Acetate | cytosol | - | 526975.3.6039_17.peg | -
DLYSAT: D-Lysine:2-oxocarboxylate aminotransferase | 2-Oxocarboxylate + D-lysine ⇌ 6-amino-2-oxohexanoic acid + D-Amino acid + H+ | cytosol | - | WP_000312961.1 or WP_000648392.1 | -
r0396: rxn01421 | 2-oxoadipate(2-) + NAD+ + Ammonium ⇌ 2-aminomuconate(2-) + H2O + H+ + NADH | cytosol | - | WP_000259550.1 | -

Genes: 526975.3.4947.peg, 526975.3.2379.peg, 526975.3.4713.peg, WP_000414848.1, BCERE0013_RS17890, WP_001290627.1, BCERE0013_RS11405, 526975.3.4948.peg, BCERE0013_RS13795, WP_000027267.1, WP_000956265.1, BCERE0013_RS00825, BCERE0013_RS14470, WP_000360695.1, WP_001041300.1, BCERE0013_RS19915, WP_000673244.1, WP_000712928.1, 526975.3.6039_17.peg, 526975.3.3219_22.peg, 526975.3.3898_21.peg, WP_000370315.1, BCERE0013_RS24275, WP_000077385.1, WP_000312961.1, WP_000648392.1, BCERE0013_RS10810, WP_000902136.1, WP_000084879.1, WP_001075284.1, BCERE0013_RS19035, BCERE0013_RS12980, WP_000862142.1, WP_000259550.1